Vitamin B2 metabolism in Neisseria subflava NJ9703
Subsystem of AGORA 1.03 Neisseria subflava NJ9703, a genome-scale metabolic model of Neisseria subflava NJ9703. It holds 13 reactions and 12 genes.

- D-ribulose 5-phosphate(2-) -> 3,4-dihydroxy-2-butanone 4-phosphate + Formate + H+ in the cytosol. 3,4-Dihydroxy-2-butanone-4-phosphate synthase (EC 4.1.99.12), encoded by 546268.4.peg.718.
- 4-(1-D-Ribitylamino)-5-aminouracil + 3,4-dihydroxy-2-butanone 4-phosphate -> 6,7-Dimethyl-8-(1-D-ribityl)lumazine + 2 H2O + phosphate in the cytosol. riboflavin synthase (EC 2.5.1.78, 2.5.1.9), encoded by 546268.4.peg.912.
- 2 6,7-Dimethyl-8-(1-D-ribityl)lumazine -> 4-(1-D-Ribitylamino)-5-aminouracil + Riboflavin in the cytosol. riboflavin synthase (EC 2.5.1.9), encoded by 546268.4.peg.1044.
- H+ + NADH + Riboflavin -> NAD+ + Reduced riboflavin in the cytosol. flavin reductase (NAD) (EC 1.5.1.36, 1.5.1.41), encoded by g.2187.peg.1655.
- ATP + Riboflavin -> ADP + FMN + H+ in the cytosol. Riboflavin Kinase (EC 2.7.1.26), encoded by 546268.4.peg.1293.
- ATP + FMN + H+ -> FAD + Diphosphate in the cytosol. FMN Adenylyltransferase (EC 2.7.7.2), encoded by 546268.4.peg.1293.
- GTP + 3 H2O -> 2,5-Diamino-6-hydroxy-4-(5-phosphoribosylamino)-pyrimidine + Formate + 2 H+ + Diphosphate in the cytosol. GTP cyclohydrolase II, encoded by g.2187.peg.1478 or g.2187.peg.1270.
- 2,5-Diamino-6-hydroxy-4-(5-phosphoribosylamino)-pyrimidine + H2O + H+ -> 5-Amino-6-(5-phosphoribosylamino)uracil + Ammonium in the cytosol. diaminohydroxyphosphoribosylaminopyrimidine deaminase, encoded by g.2187.peg.1916 and g.2187.peg.1916.
- 5-Amino-6-(5-phosphoribosylamino)uracil + H+ + NADPH -> 5-Amino-6-(5-phosphoribitylamino)uracil + NADP+ in the cytosol. 5-amino-6-(5-phosphoribosylamino)uracil reductase (EC 1.1.1.193), encoded by 546268.4.peg.2041.
- 5-Amino-6-(5-phosphoribitylamino)uracil + H2O -> 4-(1-D-Ribitylamino)-5-aminouracil + phosphate in the cytosol. pyrimidine phosphatase (EC 3.1.3.-, 3.1.3.104), encoded by unknown gene.
- GTP + 3 H2O -> 2,5-Diamino-6-(ribosylamino)-4-(3H)-pyrimidinone 5-phosphate + Formate + 2 H+ + Diphosphate in the cytosol. GTP cyclohydrolase II (25drapp) (EC 3.5.4.25), encoded by 546268.4.peg.1924 or 546268.4.peg.718.
- 2,5-Diamino-6-(ribosylamino)-4-(3H)-pyrimidinone 5-phosphate + H2O + H+ -> 5-Amino-6-(5-phosphoribosylamino)uracil + Ammonium in the cytosol. diaminohydroxyphosphoribosylaminopryrimidine deaminase (25drapp) (EC 3.5.4.26), encoded by 546268.4.peg.2041.
- ATP + GTP -> AMP + Guanosine 3-diphosphate 5-triphosphate + H+ in the cytosol. GTP diphosphokinase (EC 2.7.6.5), encoded by g.2187.peg.719 or g.2187.peg.1086.